Salvage pathways for nucleotides in Aspergillus niger
Subsystem of all_models_refined (auz107/DS_Lab), a genome-scale metabolic model of Aspergillus niger. It holds 21 reactions.

1. Hypoxanthine phosphoribosyltransferase
   Hypoxanthine + 5-Phospho-alpha-D-ribose 1-diphosphate -> IMP + Pyrophosphate

2. Hypoxanthine phosphoribosyltransferase
   Guanine + 5-Phospho-alpha-D-ribose 1-diphosphate -> GMP + Pyrophosphate

3. Adenine phosphoribosyltransferase
   Adenine + 5-Phospho-alpha-D-ribose 1-diphosphate -> AMP + Pyrophosphate

4. Xanthine-guanine phosphoribosyltransferase
   5-Phospho-alpha-D-ribose 1-diphosphate + Xanthine -> Pyrophosphate + Xanthosine 5'-phosphate

5. Non Enz
   H2O + 5-Phospho-alpha-D-ribose 1-diphosphate -> Orthophosphate + 5-Phosphoribosyl monophosphate

6. Non Enz
   H2O + 5-Phosphoribosyl monophosphate -> Orthophosphate + D-Ribose 1-phosphate

7. Purine nucleotide phosphorylase, xanthosine phosphorylase
   Adenine + D-Ribose 1-phosphate -> Adenosine + Orthophosphate

8. Adenosine kinase
   Adenosine + ATP -> ADP + AMP

9. Purine nucleotide phosphorylase, xanthosine phosphorylase
   Guanine + D-Ribose 1-phosphate -> Guanosine + Orthophosphate

10. Inosine kinase
   ATP + Guanosine -> ADP + GMP

11. Inosine kinase
   ATP + Inosine -> ADP + IMP

12. Adenylate cyclase
   ATP -> 3',5'-Cyclic AMP + Pyrophosphate

13. 3',5'-cyclic-nucleotide phosphodiesterase
   3',5'-Cyclic AMP -> AMP

14. 3',5'-cyclic-nucleotide phosphodiesterase
   3',5'-Cyclic dAMP -> dAMP

15. 3',5'-cyclic-nucleotide phosphodiesterase
   3',5'-Cyclic IMP -> IMP

16. 3',5'-cyclic-nucleotide phosphodiesterase, low affinity
   3',5'-Cyclic GMP -> GMP

17. 3',5'-cyclic-nucleotide phosphodiesterase, low affinity
   3',5'-Cyclic CMP -> CMP

18. 3',5'-cyclic-nucleotide phosphodiesterase
   3',5'-Cyclic AMP -> AMP

19. Adenylate kinase
   AMP + ATP <-> 2 ADP

20. Adenylate kinase
   AMP + GTP <-> ADP + GDP

21. Adenylate kinase
   AMP + ITP <-> ADP + IDP